A KEGG organism pathway
Organism: Arthrobacter sp. OVS8 (Prokaryotes > Bacteria > Bacillati > Actinomycetota)
Genes are placed on KEGG's reference pathway by orthology. The organism may not use every step.
Only part of this genome's gene assignments is listed here.

Reactions:
  Nitrite => Ammonia. Ammonia + 3 NAD+ + 2 H2O <=> Nitrite + 3 NADH + 3 H+ (R00787, EC 1.7.1.15). Catalysed by nitrite reductase (NADH) small subunit: nirD (PJ267_07835).

The pathway described above: Nitrogen metabolism - Arthrobacter sp. OVS8
KEGG pathway arto00910
Class: Metabolism > Energy metabolism
